One subsystem of AGORA2 Escherichia coli 2730450, a genome-scale metabolic model of Escherichia coli 2730450, version 2.01: 39 reactions and 36 genes.

1. R07384
   CMP + 2 H+ + Plasmenylethanolamine <-> 1-Alkenyl-2-acylglycerol + CDP-ethanolamine(1-)  (cytosol)
   Genes: WP_000964131.1 or EC2730450_RS02025

2. Ethanolamine ammonia-lyase, EC 4.3.1.7
   Ethanolamine -> Acetaldehyde + Ammonium  (cytosol)
   Genes: EC2730450_RS14535 or (EC2730450_RS14530 or WP_001394582.1) or (EC2730450_RS07745 or WP_000423743.1)

3. Ethanolamine phosphorylase, EC 4.99.1.-
   Ethanolamine + phosphate -> (2-Aminoethyl)phosphonate + Hydrogen peroxide  (cytosol)
   Genes: EC2730450_RS19810

4. glucosamine-1-phosphate N-acetyltransferase, EC 2.3.1.157
   Acetyl-CoA + D-Glucosamine 1-phosphate -> N-Acetyl-D-glucosamine 1-phosphate + CoA + H+  (cytosol)
   Genes: 1116006.3.4379_5_4.peg

5. glutamine synthetase (uaaAgld), EC 6.3.1.2
   ATP + Ammonium + Undecaprenyl-diphospho-N-acetylmuramoyl-(N-acetylglucosamine)-L-alanyl-D-glutamyl-L-lysyl-D-alanyl-D-alanine -> ADP + H+ + phosphate + Undecaprenyl-diphospho-N-acetylmuramoyl-(N-acetylglucosamine)-L-alanyl-D-glutaminyl-L-lysyl-D-alanyl-D-alanine  (cytosol)
   Genes: EC2730450_RS22750

6. 3-hydroxybutyryl-CoA dehydrogenase, EC 1.1.1.157
   3-hydroxyadipyl-CoA + NAD+ -> 2 H+ + NADH + 3-Oxoadipyl-CoA  (cytosol)

7. Hexadecanoyl(palmitoyl)-glycerol-3-phosphate O-acyltransferase
   Glycerol 3-phosphate + fa6coa,Iso-C16:0 CoA Isohexadecanoyl-CoA <-> 1-hexadecanoyl-sn-glycerol 3-phosphate + CoA  (cytosol)
   Genes: (EC2730450_RS23600 or WP_001272796.1) or (EC2730450_RS18265 and EC2730450_RS07425)

8. phosphoglucosamine mutase, EC 5.4.2.10
   D-Glucosamine 1-phosphate <-> D-Glucosamine 6-phosphate  (cytosol)
   Genes: 1116006.3.3729_3.peg

9. Stearoyl-glycerol-3-phosphate O-acyltransferase
   Glycerol 3-phosphate + Stearoyl-CoA (n-C18:0CoA) -> 1-octadecanoyl-sn-glycerol 3-phosphate + CoA  (cytosol)
   Genes: (EC2730450_RS23600 or WP_001272796.1) or (EC2730450_RS18265 and EC2730450_RS07425)

10. Tetradecanoyl-CoA(myristoyl)-glycerol-3-phosphate O-acyltransferase
   Glycerol 3-phosphate + Tetradecanoyl-CoA (n-C14:0CoA) <-> 1-tetradecanoyl-sn-glycerol 3-phosphate + CoA  (cytosol)
   Genes: (WP_001272796.1 or EC2730450_RS23600) or (EC2730450_RS07425 and EC2730450_RS18265)

11. dTDP-4-amino-4,6-dideoxy-D-glucose transaminase, EC 2.6.1.59
   dTDP-4-dehydro-6-deoxy-alpha-D-glucose(2-) + L-glutamate -> 2-Oxoglutarate + dTDP-4-amino-4,6-dideoxy-D-galactose  (cytosol)
   Genes: EC2730450_RS22370

12. dTDP-4-amino-4,6-dideoxy-D-glucose acetyltransferase, EC 2.3.1.210
   Acetyl-CoA + dTDP-4-amino-4,6-dideoxy-D-galactose -> CoA + dTDP-4-acetamido-4,6-dideoxy-D-galactose + H+  (cytosol)
   Genes: EC2730450_RS22365

13. DTDP-4-Dehydrorhamnose 3, 5-Epimerase, EC 5.1.3.13
   dTDP-4-dehydro-6-deoxy-alpha-D-glucose(2-) -> dTDP-4-dehydro-6-deoxy-L-mannose(2-)  (cytosol)

14. myristoyl-lipoteichoic acid synthesis (n=24), linked, N-acetylglucosamine substituted, EC 2.7.8.-
   Myristoyllipoteichoic acid (n=24), linked, unsubstituted + 24 UDP-N-acetyl-alpha-D-glucosamine(2-) <-> 24 H+ + Myristoyllipoteichoic acid (n=24), linked, N-acetyl-D-glucosamine + 24 UDP  (cytosol)
   Genes: EC2730450_RS22335

15. palmitoyl-lipoteichoic acid synthesis (n=24), linked, N-acetylglucosamine substituted, EC 2.7.8.-
   Palmitoyllipoteichoic acid (n=24), linked, unsubstituted + 24 UDP-N-acetyl-alpha-D-glucosamine(2-) <-> 24 H+ + Palmitoyllipoteichoic acid (n=24), linked, N-acetyl-D-glucosamine + 24 UDP  (cytosol)
   Genes: EC2730450_RS22335

16. stearoyl-lipoteichoic acid synthesis (n=24), linked, N-acetylglucosamine substituted, EC 2.7.8.-
   Stearoyllipoteichoic acid (n=24), linked, unsubstituted + 24 UDP-N-acetyl-alpha-D-glucosamine(2-) <-> 24 H+ + Stearoyllipoteichoic acid (n=24), linked, N-acetyl-D-glucosamine + 24 UDP  (cytosol)
   Genes: EC2730450_RS22335

17. anteisopentadecanoyl-lipoteichoic acid synthesis (n=24), linked, N-acetylglucosamine substituted, EC 2.7.8.-
   Anteisopentadecanoyllipoteichoic acid (n=24), linked, unsubstituted + 24 UDP-N-acetyl-alpha-D-glucosamine(2-) <-> Anteisopentadecanoyllipoteichoic acid (n=24), linked, N-acetyl-D-glucosamine + 24 H+ + 24 UDP  (cytosol)
   Genes: EC2730450_RS22335

18. anteisoheptadecanoyl-lipoteichoic acid synthesis (n=24), linked, N-acetylglucosamine substituted, EC 2.7.8.-
   Anteisoheptadecanoyllipoteichoic acid (n=24), linked, unsubstituted + 24 UDP-N-acetyl-alpha-D-glucosamine(2-) <-> Anteisoheptadecanoyllipoteichoic acid (n=24), linked, N-acetyl-D-glucosamine + 24 H+ + 24 UDP  (cytosol)
   Genes: EC2730450_RS22335

19. isotetradecanoyl-lipoteichoic acid synthesis (n=24), linked, N-acetylglucosamine substituted, EC 2.7.8.-
   Isotetradecanoyllipoteichoic acid (n=24), linked, unsubstituted + 24 UDP-N-acetyl-alpha-D-glucosamine(2-) <-> 24 H+ + Isotetradecanoyllipoteichoic acid (n=24), linked, N-acetyl-D-glucosamine + 24 UDP  (cytosol)
   Genes: EC2730450_RS22335

20. isopentadecanoyl-lipoteichoic acid synthesis (n=24), linked, N-acetylglucosamine substituted, EC 2.7.8.-
   Isopentadecanoyllipoteichoic acid (n=24), linked, unsubstituted + 24 UDP-N-acetyl-alpha-D-glucosamine(2-) <-> 24 H+ + Isopentadecanoyllipoteichoic acid (n=24), linked, N-acetyl-D-glucosamine + 24 UDP  (cytosol)
   Genes: EC2730450_RS22335

21. isohexadecanoyl-lipoteichoic acid synthesis (n=24), linked, N-acetylglucosamine substituted, EC 2.7.8.-
   Isohexadecanoyllipoteichoic acid (n=24), linked, unsubstituted + 24 UDP-N-acetyl-alpha-D-glucosamine(2-) <-> 24 H+ + Isohexadecanoyllipoteichoic acid (n=24), linked, N-acetyl-D-glucosamine + 24 UDP  (cytosol)
   Genes: EC2730450_RS22335

22. isoheptadecanoyl-lipoteichoic acid synthesis (n=24), linked, N-acetylglucosamine substituted, EC 2.7.8.-
   Isoheptadecanoyllipoteichoic acid (n=24), linked, unsubstituted + 24 UDP-N-acetyl-alpha-D-glucosamine(2-) <-> 24 H+ + Isoheptadecanoyllipoteichoic acid (n=24), linked, N-acetyl-D-glucosamine + 24 UDP  (cytosol)
   Genes: EC2730450_RS22335

23. UDP-N-acetylenolpyruvoylglucosamine reductase, EC 1.1.1.158
   H+ + NADPH + UDP-N-acetyl-3-O-(1-carboxyvinyl)-D-glucosamine -> NADP+ + UDP-N-acetylmuramate  (cytosol)
   Genes: EC2730450_RS00440 or WP_001016699.1

24. UDP-N-acetylmuramoyl-L-alanine synthetase, EC 6.3.2.8
   L-alanine + ATP + UDP-N-acetylmuramate -> ADP + H+ + phosphate + UDP-N-acetylmuramoyl-L-alanine  (cytosol)
   Genes: EC2730450_RS02045 or (WP_000044843.1 or WP_000919231.1)

25. UDP-N-acetylmuramoyl-L-alanyl-D-glutamate synthetase, EC 6.3.2.9
   ATP + D-Glutamate + UDP-N-acetylmuramoyl-L-alanine -> ADP + H+ + phosphate + UDP-N-acetylmuramoyl-L-alanyl-D-glutamate  (cytosol)
   Genes: EC2730450_RS02030

26. UDP-N-acetylmuramoyl-L-alanyl-D-glutamate:L-lysine ligase
   ATP + L-lysine + UDP-N-acetylmuramoyl-L-alanyl-D-glutamate <-> ADP + H+ + phosphate + UDP-N-acetylmuramoyl-L-alanyl-alpha-D-glutamyl-L-lysine  (cytosol)
   Genes: EC2730450_RS16955 or WP_001416800.1

27. UDP-N-acetylmuramoyl-L-alanyl-D-glutamyl-meso-2,6-diaminopimelate synthetase, EC 6.3.2.13
   meso-2,6-Diaminoheptanedioate + ATP + UDP-N-acetylmuramoyl-L-alanyl-D-glutamate -> ADP + H+ + phosphate + UDP-N-acetylmuramoyl-L-alanyl-D-gamma-glutamyl-meso-2,6-diaminopimelate  (cytosol)
   Genes: EC2730450_RS02015

28. UDP-N-acetylmuramoyl-L-alanyl-D-glutamyl-meso-2,6-diaminopimeloyl-D-alanyl-D-alanine synthetase, EC 6.3.2.15
   D-Alanyl-D-alanine + ATP + UDP-N-acetylmuramoyl-L-alanyl-D-gamma-glutamyl-meso-2,6-diaminopimelate -> ADP + H+ + phosphate + UDP-N-acetylmuramoyl-L-alanyl-D-glutamyl-meso-2,6-diaminopimeloyl-D-alanyl-D-alanine  (cytosol)

29. phospho-N-acetylmuramoyl-pentapeptide-transferase (meso-2,6-diaminopimelate), EC 2.7.8.13
   Undecaprenyl phosphate + UDP-N-acetylmuramoyl-L-alanyl-D-glutamyl-meso-2,6-diaminopimeloyl-D-alanyl-D-alanine -> Undecaprenyl-diphospho-N-acetylmuramoyl-L-alanyl-D-glutamyl-meso-2,6-diaminopimeloyl-D-alanyl-D-alanine + UMP  (cytosol)
   Genes: EC2730450_RS02025 or WP_000964131.1

30. UDP-N-acetylglucosamine-N-acetylmuramyl-(pentapeptide)pyrophosphoryl-undecaprenol N-acetylglucosamine transferase, EC 2.4.1.227
   UDP-N-acetyl-alpha-D-glucosamine(2-) + Undecaprenyl-diphospho-N-acetylmuramoyl-L-alanyl-D-glutamyl-meso-2,6-diaminopimeloyl-D-alanyl-D-alanine -> H+ + Undecaprenyl-diphospho-N-acetylmuramoyl-(N-acetylglucosamine)-L-ala-D-glu-meso-2,6-diaminopimeloyl-D-ala-D-ala + UDP  (cytosol)
   Genes: WP_000016559.1 or EC2730450_RS02040

31. glutamine synthetase (uaagmda), EC 6.3.1.2
   ATP + Ammonium + Undecaprenyl-diphospho-N-acetylmuramoyl-(N-acetylglucosamine)-L-ala-D-glu-meso-2,6-diaminopimeloyl-D-ala-D-ala -> ADP + H+ + phosphate + Undecaprenyl-diphospho-N-acetylmuramoyl-(N-acetylglucosamine)-L-alanyl-D-glutaminyl-meso-2,6-diaminopimeloyl-D-alanyl-D-alanine  (cytosol)
   Genes: EC2730450_RS22750

32. Peptidoglycan subunit synthesis
   Peptidoglycan polymer (n-1 subunits) + H+ + Undecaprenyl-diphospho-N-acetylmuramoyl-(N-acetylglucosamine)-L-ala-D-glu-meso-2,6-diaminopimeloyl-D-ala-D-ala -> Peptidoglycan polymer (n subunits) + CO2 + Undecaprenyl diphosphate  (cytosol)
   Genes: EC2730450_RS02345 or EC2730450_RS19945

33. undecaprenyl-diphosphatase, EC 3.6.1.27
   H2O + Undecaprenyl diphosphate -> H+ + phosphate + Undecaprenyl phosphate  (cytosol)
   Genes: WP_001295291.1 or EC2730450_RS18255 or WP_001281927.1

34. UDP-N-acetylglucosamine:undecaprenylphosphate N-acetylglucosamine -1-phosphate transferase, EC 2.7.8.33
   UDP-N-acetyl-alpha-D-glucosamine(2-) + Undecaprenyl phosphate -> UMP + Undecaprenyl diphospho N-acetyl-glucosamine  (cytosol)
   Genes: EC2730450_RS22335

35. phospho-N-acetylmuramoyl-pentapeptide-transferase (gamma-glutamate), EC 2.7.8.13
   UDP-N-acetylmuramoyl-L-alanyl-gamma-D-glutamyl-L-lysyl-D-alanyl-D-alanine + Undecaprenyl phosphate -> Undecaprenyl-diphospho-N-acetylmuramoyl-L-alanyl-gamma-D-glutamyl-L-lysyl-D-alanyl-D-alanine + UMP  (cytosol)
   Genes: EC2730450_RS02025 or WP_000964131.1

36. UDP-N-acetylglucosamine-N-acetylmuramyl-(pentapeptide)pyrophosphoryl-undecaprenol N-acetylglucosamine transferase, EC 2.4.1.227
   Undecaprenyl-diphospho-N-acetylmuramoyl-L-alanyl-gamma-D-glutamyl-L-lysyl-D-alanyl-D-alanine + UDP-N-acetyl-alpha-D-glucosamine(2-) -> H+ + Undecaprenyl-diphospho-N-acetylmuramoyl-(N-acetylglucosamine)-L-alanyl-gamma-D-glutamyl-L-lysyl-D-alanyl-D-alanine + UDP  (cytosol)
   Genes: EC2730450_RS02040 or WP_000016559.1

37. glutamine synthetase (uaaGgla), EC 6.3.1.2
   ATP + Ammonium + Undecaprenyl-diphospho-N-acetylmuramoyl-(N-acetylglucosamine)-L-alanyl-gamma-D-glutamyl-L-lysyl-D-alanyl-D-alanine -> ADP + H+ + phosphate + Undecaprenyl-diphospho-N-acetylmuramoyl-(N-acetylglucosamine)-L-alanyl-D-isoglutaminyl-L-lysyl-D-alanyl-D-alanine  (cytosol)
   Genes: EC2730450_RS22750

38. Undecaprenyl diphosphate synthase, EC 2.5.1.31
   Farnesyl diphosphate + 8 Isopentenyl diphosphate -> 8 Diphosphate + Undecaprenyl diphosphate  (cytosol)
   Genes: EC2730450_RS02460

39. URFGTT, EC 2.1.1.-
   2-Octaprenyl-6-methoxy-1,4-benzoquinone + S-Adenosyl-L-methionine -> 2-Octaprenyl-3-methyl-6-methoxy-1,4-benzoquinone + S-Adenosyl-L-homocysteine + H+  (cytosol)
   Genes: 1116006.3.4472_13.peg

Genes: EC2730450_RS22335, EC2730450_RS16955, WP_001416800.1, WP_000964131.1, EC2730450_RS02025, EC2730450_RS14535, EC2730450_RS14530, WP_001394582.1, EC2730450_RS07745, WP_000423743.1, EC2730450_RS19810, 1116006.3.4379_5_4.peg, EC2730450_RS22750, EC2730450_RS23600, WP_001272796.1, EC2730450_RS18265, EC2730450_RS07425, EC2730450_RS02345, EC2730450_RS19945, 1116006.3.3729_3.peg, EC2730450_RS22365, EC2730450_RS22370, EC2730450_RS02015, EC2730450_RS02040, WP_000016559.1, EC2730450_RS02030, EC2730450_RS02045, WP_000044843.1, WP_000919231.1, EC2730450_RS00440, WP_001016699.1, WP_001295291.1, EC2730450_RS18255, WP_001281927.1, EC2730450_RS02460, 1116006.3.4472_13.peg

Subsystem: Cell wall biosynthesis